staphyloxanthin biosynthesis in Staphylococcus aureus subsp. aureus 6850
Subsystem of 1392476.3 (emmamglass/PATHGENN), a genome-scale metabolic model of Staphylococcus aureus subsp. aureus 6850. It holds 3 reactions and 1 gene.
The model file names no subsystems; reactions are grouped by the subsystem or pathway that their identifiers have in BiGG, VMH, KEGG or MetaCyc, so a group may be only a fragment of its pathway.
The model names genes by KEGG entries, such as saue:RSAU_002402. These are probably homologs, not this organism's own genes.

1. 4,4'-Diapophytoene:Fad Oxidoreductase, EC 1.3.8.2
   FADH2 + 4,4'-Diaponeurosporene => (6E,8E,10E,12E,14E,16E,18E)-2,6,10,15,19,23-hexamethyltetracosa-2,6,8,10,12,14,16,18,22-nonaene + FAD  (cytosol)
   Genes: saue:RSAU_002402

2. 4,4'-Diapophytoene:Fad Oxidoreductase, EC 1.3.8.2
   (6E,8E,10E,12E,14E,16E,18E)-2,6,10,15,19,23-hexamethyltetracosa-2,6,8,10,12,14,16,18,22-nonaene + FADH2 => FAD + (6E,8E,10E,12E,14E,18E)-2,6,10,15,19,23-hexamethyltetracosa-2,6,8,10,12,14,18,22-octaene  (cytosol)
   Genes: saue:RSAU_002402

3. 4,4'-Diapophytoene:Fad Oxidoreductase, EC 1.3.8.2
   (6E,8E,10E,12E,14E,18E)-2,6,10,15,19,23-hexamethyltetracosa-2,6,8,10,12,14,18,22-octaene + FADH2 => FAD + Dehydrosqualene  (cytosol)
   Genes: saue:RSAU_002402